Oscillatoria-nigro-viridis (paromita98/RECONSTRUCTION-OF-GENOME-SCALE-METABOLIC-MODEL): cyclic electron flow
Organism: an organism or community that the file does not name
5 reactions and 3 genes.

reaction | equation | compartment | EC | gene rule | PMID
Plastoquinol:oxidized-plastocyanin oxidoreductase | Plastoquinol-1 + 2 Oxidized plastocyanin => 2 H+ + 2 Reduced plastocyanin + Plastoquinone-1 | cytosol | 7.1.1.6, 1.10.9.1 | NC_019729_1_1654242_1653712 | -
Plastoquinol:oxidized-plastocyanin oxidoreductase | 2 Oxidized plastocyanin + Plastoquinol-9 => 2 H+ + 2 Reduced plastocyanin + Plastoquinone A | cytosol | 7.1.1.6, 1.10.9.1 | NC_019729_1_1654242_1653712 | -
plastoquinol-plastocyanin reductase | 2 H+ [cytosol] + 2 Oxidized-Plastocyanins [cytosol] + (all-E)-2,3-dimethyl-5-(3,7,11,15,19,23,27,31,35-nonamethyl-2,6,10,14,18,22,26,30,34-hexatricontanonaenyl)-1,4-benzenediol [cytosol] => 4 H+ [extracellular space] + (all-E)-2,3-dimethyl-5-(3,7,11,15,19,23,27,31,35-nonamethyl-2,6,10,14,18,22,26,30,34-hexatricontanonaenyl)-2,5-cyclohexadiene-1-4-dione [cytosol] + 2 Plastocyanin-Reduced [cytosol] | several | 7.1.1.6, 1.10.9.1 | NC_019729_1_1654242_1653712 | -
plastocyanin:ferredoxin oxidoreductase (light-dependent) | Oxidizedferredoxin + Plastocyanin-Reduced + hn => Reducedferredoxin + Oxidized-Plastocyanins | cytosol | 1.97.1.12 | NC_019729_1_2409027_2406805 or NC_019729_1_2411432_2409141 | -
plastoquinol-plastocyanin reductase | 2 Oxidized-Plastocyanins + plastoquinol A => 4 H+ + Plastoquinone A + 2 Plastocyanin-Reduced | cytosol | 7.1.1.6, 1.10.9.1 | NC_019729_1_1654242_1653712 | -